Glycerophospholipid Metabolism in Escherichia coli str. K-12 substr. MG1655
Subsystem of iteration2_140601_ijo1366_reduced (dmccloskey/SBaaS), a genome-scale metabolic model of Escherichia coli str. K-12 substr. MG1655. It holds 12 reactions and 2 genes.

reaction | equation | compartment | EC | gene rule | PMID
cardiolipin synthase (periplasmic, n-C16:0) | 2 Phosphatidylglycerol (dihexadecanoyl, n-C16:0) -> cardiolipin (tetrahexadecanoyl, n-C16:0) + Glycerol | periplasm | - | clsB [b0789] or clsA [b1249] | -
cardiolipin synthase (periplasmic, n-C16:1) | 2 Phosphatidylglycerol (dihexadec-9-enoyl, n-C16:1) -> cardiolipin (tetrahexadec-9-enoyl, n-C16:1) + Glycerol | periplasm | - | clsA [b1249] or clsB [b0789] | -
cardiolipin synthase (periplasmic, n-C18:1) | 2 Phosphatidylglycerol (dioctadec-11-enoyl, n-C18:1) -> cardiolipin (tetraoctadec-11-enoyl, n-C18:1) + Glycerol | periplasm | - | clsB [b0789] or clsA [b1249] | -
GLYCPHOSPHOLIPID_4 | H+ + Glycerol 3-phosphate + CTP + 2 cis-hexadec-9-enoyl-[acyl-carrier protein] (n-C16:1) -> Diphosphate + 2 acyl carrier protein + CDP-1,2-dihexadec-9-enoylglycerol | cytoplasm | - | - | -
GLYCPHOSPHOLIPID_9 | H2O + Glycerol 3-phosphate + CDP-1,2-dihexadec-9-enoylglycerol -> Phosphatidylglycerol (dihexadec-9-enoyl, n-C16:1) + CMP + H+ + Phosphate | cytoplasm | - | - | -
GLYCPHOSPHOLIPID_6 | CDP-1,2-dihexadec-9-enoylglycerol + L-Serine -> CMP + phosphatidylethanolamine (dihexadec-9enoyl, n-C16:1) + CO2 | cytoplasm | - | - | -
GLYCPHOSPHOLIPID_1 | H+ + CTP + Glycerol 3-phosphate + 2 cis-octadec-11-enoyl-[acyl-carrier protein] (n-C18:1) -> Diphosphate + 2 acyl carrier protein + CDP-1,2-dioctadec-11-enoylglycerol | cytoplasm | - | - | -
GLYCPHOSPHOLIPID_2 | CDP-1,2-dioctadec-11-enoylglycerol + L-Serine -> CO2 + CMP + phosphatidylethanolamine (dioctadec-11-enoyl, n-C18:1) | cytoplasm | - | - | -
GLYCPHOSPHOLIPID_5 | CDP-1,2-dioctadec-11-enoylglycerol + H2O + Glycerol 3-phosphate -> CMP + H+ + Phosphatidylglycerol (dioctadec-11-enoyl, n-C18:1) + Phosphate | cytoplasm | - | - | -
GLYCPHOSPHOLIPID_8 | 2 Palmitoyl-ACP (n-C16:0ACP) + H+ + CTP + Glycerol 3-phosphate -> Diphosphate + CDP-1,2-dihexadecanoylglycerol + 2 acyl carrier protein | cytoplasm | - | - | -
GLYCPHOSPHOLIPID_7 | CDP-1,2-dihexadecanoylglycerol + L-Serine -> CMP + phosphatidylethanolamine (dihexadecanoyl, n-C16:0) + CO2 | cytoplasm | - | - | -
GLYCPHOSPHOLIPID_3 | Glycerol 3-phosphate + H2O + CDP-1,2-dihexadecanoylglycerol -> CMP + H+ + Phosphatidylglycerol (dihexadecanoyl, n-C16:0) + Phosphate | cytoplasm | - | - | -